Intracellular demand in Achromobacter xylosoxidans
Subsystem of Achromobacter xylosoxidans PCF1_G1387 (cristalzucsd/Achromobacter_xylosoxidans), a genome-scale metabolic model of Achromobacter xylosoxidans. It holds 6 reactions.
The model file names no subsystems; reactions are grouped by the subsystem or pathway that their identifiers have in BiGG, VMH, KEGG or MetaCyc, so a group may be only a fragment of its pathway.

Boundary reactions, cytoplasm, leaves the system: S-Adenosyl-4-methylthio-2-oxobutanoate; 5'-deoxyribose; Oxamate; Aminoacetaldehyde; P-Cresol; (2R,4S)-2-methyl-2,3,3,4-tetrahydroxytetrahydrofuran.